# Cardiolipin Biosynthesis CL(14:0/18:1(9Z)/18:3(9Z,12Z,15Z)/20:4(8Z,11Z,14Z,17Z)) (SMP0096789, PW097812)

Organism: Drosophila melanogaster
Category: Metabolite Pathway / Metabolic

## Steps
1. NADH + Dihydroxyacetone phosphate + Hydrogen Ion => NAD + Glycerol 3-phosphate; catalyst: Glycerol-3-phosphate dehydrogenase [NAD(+)], cytoplasmic (Gpdh)
2. Tetradecanoyl-CoA + Glycerol 3-phosphate => Coenzyme A + LPA(14:0/0:0); catalyst: BcDNA.GH07066 (mino)
3. Oleoyl-CoA + LPA(14:0/0:0) => Coenzyme A + PA(14:0/18:1(9Z)); catalyst: 1-acyl-sn-glycerol-3-phosphate acyltransferase (Agpat1)
4. Transport: PA(14:0/18:1(9Z)) [Mitochondrial Outer Membrane] => PA(14:0/18:1(9Z)) [Mitochondrial Inner Membrane]
5. Cytidine triphosphate + PA(14:0/18:1(9Z)) => CDP-DG(14:0/18:1(9Z)) + Pyrophosphate; catalyst: Phosphatidate cytidylyltransferase (CdsA-RA); EC 2.7.7.41
6. CDP-DG(14:0/18:1(9Z)) + Glycerol 3-phosphate => Cytidine monophosphate + PGP(14:0/18:1(9Z)); catalyst: CDP-diacylglycerol--glycerol-3-phosphate 3-phosphatidyltransferase (PL D); EC 2.7.8.5
7. Water + PGP(14:0/18:1(9Z)) => PG(14:0/18:1(9Z)) + Phosphate; catalyst: Phosphatidylglycerophosphatase and protein-tyrosine phosphatase 1 (PTPMT1)
8. PG(14:0/18:1(9Z)) + CDP-DG(18:3(9Z,12Z,15Z)/20:4(8Z,11Z,14Z,17Z)) => Cytidine monophosphate + CL(14:0/18:1(9Z)/18:3(9Z,12Z,15Z)/20:4(8Z,11Z,14Z,17Z)); catalyst: Probable cardiolipin synthase (CMP-forming) (CLS)

## Linked pathways
Glycolysis via Dihydroxyacetone phosphate

## Proteins
Phosphatidate cytidylyltransferase (CdsA-RA, B6IDT4); BcDNA.GH07066 (mino, Q9Y137); 1-acyl-sn-glycerol-3-phosphate acyltransferase (Agpat1, Q9VYJ4); Glycerol-3-phosphate dehydrogenase [NAD(+)], cytoplasmic (Gpdh, Q9VML0); CDP-diacylglycerol--glycerol-3-phosphate 3-phosphatidyltransferase (PL D, Q9VE36); Phosphatidylglycerophosphatase and protein-tyrosine phosphatase 1 (PTPMT1, Q9VCI6); Probable cardiolipin synthase (CMP-forming) (CLS, Q9VBN4)

## Metabolites
CDP-DG(14:0/18:1(9Z)); CDP-DG(18:3(9Z,12Z,15Z)/20:4(8Z,11Z,14Z,17Z)); CL(14:0/18:1(9Z)/18:3(9Z,12Z,15Z)/20:4(8Z,11Z,14Z,17Z)); Coenzyme A; Cytidine monophosphate; Cytidine triphosphate; Dihydroxyacetone phosphate; Glycerol 3-phosphate; Hydrogen Ion; LPA(14:0/0:0); NAD; NADH; Oleoyl-CoA; PA(14:0/18:1(9Z)); PG(14:0/18:1(9Z)); PGP(14:0/18:1(9Z)); Phosphate; Pyrophosphate; Tetradecanoyl-CoA; Water

## Summary
Cardiolipin (CL) is an important component of the inner mitochondrial membrane where it constitutes about 20% of the total lipid composition. It is essential for the optimal function of numerous enzymes that are involved in mitochondrial energy metabolism (Wikipedia). Cardiolipin biosynthesis occurs mainly in the mitochondria, but there also exists an alternative synthesis route for CDP-diacylglycerol that takes place in the endoplasmic reticulum. This second route may supplement this pathway. All membrane-localized enzymes are coloured dark green in the image. First, dihydroxyacetone phosphate (or glycerone phosphate) from glycolysis is used by the cytosolic enzyme glycerol-3-phosphate dehydrogenase [NAD(+)] to synthesize sn-glycerol 3-phosphate. Second, the mitochondrial outer membrane enzyme glycerol-3-phosphate acyltransferase esterifies an acyl-group to the sn-1 position of sn-glycerol 3-phosphate to form 1-acyl-sn-glycerol 3-phosphate (lysophosphatidic acid or LPA). Third, the enzyme 1-acyl-sn-glycerol-3-phosphate acyltransferase converts LPA into phosphatidic acid (PA or 1,2-diacyl-sn-glycerol 3-phosphate) by esterifying an acyl-group to the sn-2 position of the glycerol backbone. PA is then transferred to the inner mitochondrial membrane to continue cardiolipin synthesis. Fourth, magnesium-dependent phosphatidate cytidylyltransferase catalyzes the conversion of PA into CDP-diacylglycerol. Fifth, CDP-diacylglycerol--glycerol-3-phosphate 3-phosphatidyltransferase synthesizes phosphatidylglycerophosphate (PGP). Sixth, phosphatidylglycerophosphatase and protein-tyrosine phosphatase dephosphorylates PGP to form phosphatidylglycerol (PG). Last, cardiolipin synthase catalyzes the synthesis of cardiolipin by transferring a phosphatidyl group from a second CDP-diacylglycerol to PG. It requires a divalent metal cation cofactor.

## References
PMID 21676256, PMID 22409430, PMID 21985965, PMID 10731132, PMID 12537568, PMID 12537572